# Cardiolipin Biosynthesis CL(14:0/a-15:0/i-15:0/i-17:0) (SMP0299773)

Organism: Mus musculus
Category: Metabolite Pathway / Metabolic

## Summary
Cardiolipin (CL) is an important component of the inner mitochondrial membrane where it constitutes about 20% of the total lipid composition. It is essential for the optimal function of numerous enzymes that are involved in mitochondrial energy metabolism (Wikipedia). Cardiolipin biosynthesis occurs mainly in the mitochondria, but there also exists an alternative synthesis route for CDP-diacylglycerol that takes place in the endoplasmic reticulum. This second route may supplement this pathway. All membrane-localized enzymes are coloured dark green in the image. First, dihydroxyacetone phosphate (or glycerone phosphate) from glycolysis is used by the cytosolic enzyme glycerol-3-phosphate dehydrogenase [NAD(+)] to synthesize sn-glycerol 3-phosphate. Second, the mitochondrial outer membrane enzyme glycerol-3-phosphate acyltransferase esterifies an acyl-group to the sn-1 position of sn-glycerol 3-phosphate to form 1-acyl-sn-glycerol 3-phosphate (lysophosphatidic acid or LPA). Third, the enzyme 1-acyl-sn-glycerol-3-phosphate acyltransferase converts LPA into phosphatidic acid (PA or 1,2-diacyl-sn-glycerol 3-phosphate) by esterifying an acyl-group to the sn-2 position of the glycerol backbone. PA is then transferred to the inner mitochondrial membrane to continue cardiolipin synthesis. Fourth, magnesium-dependent phosphatidate cytidylyltransferase catalyzes the conversion of PA into CDP-diacylglycerol. Fifth, CDP-diacylglycerol--glycerol-3-phosphate 3-phosphatidyltransferase synthesizes phosphatidylglycerophosphate (PGP). Sixth, phosphatidylglycerophosphatase and protein-tyrosine phosphatase dephosphorylates PGP to form phosphatidylglycerol (PG). Last, cardiolipin synthase catalyzes the synthesis of cardiolipin by transferring a phosphatidyl group from a second CDP-diacylglycerol to PG. It requires a divalent metal cation cofactor.

## Reactions among these elements
1. Dihydroxyacetone phosphate + NADH => Glycerol 3-phosphate + NAD; catalyst: Glycerol-3-phosphate dehydrogenase [NAD(+)], cytoplasmic (Gpd1)
2. CDP-DG(14:0/18:1(9Z)) + Glycerol 3-phosphate => PGP(14:0/18:1(9Z)) + Cytidine monophosphate; catalyst: CDP-diacylglycerol--glycerol-3-phosphate 3-phosphatidyltransferase, mitochondrial
3. Tetradecanoyl-CoA  + Glycerol 3-phosphate => Coenzyme A + LysoPA(14:0/0:0); catalyst: Glycerol-3-phosphate acyltransferase (Gpam), glycerol-3-phosphate acyltransferase
4. LysoPA(14:0/0:0) + Oleoyl-CoA => Coenzyme A + PA(14:0/18:1(9Z)); catalyst: 1-Acyl-sn-glycerol-3-phosphate acyltransferase epsilon

## Proteins
Glycerol-3-phosphate dehydrogenase [NAD(+)], cytoplasmic (Gpd1, P13707); Glycerol-3-phosphate dehydrogenase [NAD(+)], cytoplasmic (Gpd1, Q5DTS5); 1-Acyl-sn-glycerol-3-phosphate acyltransferase epsilon (Agpat5, Q9D1E8); 1-acyl-sn-glycerol-3-phosphate acyltransferase epsilon (Agpat5, Q8CGN6); Phosphatidate cytidylyltransferase 2 (Cds2, Q99L43); Phosphatidate cytidylyltransferase 2 (Cds2, Q6NSU1); CDP-diacylglycerol--glycerol-3-phosphate 3-phosphatidyltransferase, mitochondrial (Pgs1, Q8BHF7); CDP-diacylglycerol--glycerol-3-phosphate 3-phosphatidyltransferase, mitochondrial (Pgs1, Q8R4R7); Phosphatidylglycerophosphatase and protein-tyrosine phosphatase 1 (Ptpmt1, Q66GT5); Phosphatidylglycerophosphatase and protein-tyrosine phosphatase 1 (Ptpmt1, Q9D622); Glycerol-3-phosphate acyltransferase; Cardiolipin synthase

## Genes in the diagram
Gpam, Crls1

## Metabolites
CDP-DG(14:0/18:1(9Z)); Coenzyme A; Cytidine monophosphate; Cytidine triphosphate; Dihydroxyacetone phosphate; Glycerol 3-phosphate; Hydrogen Ion; LysoPA(14:0/0:0); NAD; NADH; Oleoyl-CoA; PA(14:0/18:1(9Z)); PG(16:0/16:0); PGP(14:0/18:1(9Z)); Phosphate; Pyrophosphate; Tetradecanoyl-CoA ; Water

## References
PMID 3027100, PMID 3755721, PMID 3015943, PMID 1721057, PMID 16682971, PMID 16141072